EMBL GEMs Paludibacter propionicigenes WB4: Transport
Organism: Paludibacter propionicigenes WB4
53 reactions and 40 genes.
The model file names no subsystems; reactions are grouped by the subsystem or pathway that their identifiers have in BiGG, VMH, KEGG or MetaCyc, so a group may be only a fragment of its pathway.

1. Adenosine transport in via proton symport (ADNt2)
   Adenosine [extracellular space] + H+ [extracellular space] => Adenosine [cytosol] + H+ [cytosol]
   Genes: WP_013444347.1

2. L-arabinose transport via proton symport (ARBt2r)
   L-Arabinose [extracellular space] + H+ [extracellular space] <=> L-Arabinose [cytosol] + H+ [cytosol]
   Genes: WP_013445150.1

3. L aspartate reversible transport via proton symport (ASPt2r)
   L-Aspartate [extracellular space] + H+ [extracellular space] <=> L-Aspartate [cytosol] + H+ [cytosol]

4. Calcium transport inout via proton antiporter (CAt4)
   Calcium [cytosol] + H+ [extracellular space] <=> H+ [cytosol] + Calcium [extracellular space]

5. Cadminum transport out via antiport (CD2t4)
   Cadmium [cytosol] + H+ [extracellular space] + Potassium [extracellular space] => H+ [cytosol] + Potassium [cytosol] + Cadmium [extracellular space]
   Genes: WP_013444459.1

6. Copper export via ATPase (Cut1), EC 3.6.3.4
   ATP [cytosol] + Cu2+ [cytosol] + H2O [cytosol] => ADP [cytosol] + H+ [cytosol] + Phosphate [cytosol] + Cu2+ [extracellular space]
   Genes: WP_013445650.1

7. Cytidine transport in via proton symport (CYTDt2)
   Cytidine [extracellular space] + H+ [extracellular space] => Cytidine [cytosol] + H+ [cytosol]
   Genes: WP_013444347.1

8. Dodecanoate transport via proton symport (DDCAt2pp)
   Dodecanoate (n-C12:0) [periplasm] + H+ [periplasm] => Dodecanoate (n-C12:0) [cytosol] + H+ [cytosol]

9. Ethanolamine transport inout via proton symport (ETHAt6)
   Ethanolamine [extracellular space] + H+ [extracellular space] => Ethanolamine [cytosol] + H+ [cytosol]
   Genes: WP_013443687.1

10. Ethanesulfonate transport via ABC system (ETHSabc)
   ATP [cytosol] + H2O [cytosol] + Ethanesulfonate [extracellular space] => ADP [cytosol] + H+ [cytosol] + Phosphate [cytosol] + Ethanesulfonate [cytosol]

11. Iron (II) transport via ABC system (FE2abc)
   ATP [cytosol] + H2O [cytosol] + Fe2+ [extracellular space] => ADP [cytosol] + Fe2+ [cytosol] + H+ [cytosol] + Phosphate [cytosol]
   Genes: WP_013444980.1 or WP_013445847.1

12. Iron (III) transport via ABC system (FE3abc), EC 3.6.3.30
   ATP [cytosol] + H2O [cytosol] + Fe3+ [extracellular space] => ADP [cytosol] + Fe3+ [cytosol] + H+ [cytosol] + Phosphate [cytosol]
   Genes: (WP_013444021.1 and WP_013444029.1 and WP_013444031.1) or (WP_013444021.1 and WP_013444031.1 and WP_013444032.1)

13. D galactose transport in via proton symport (GALt2)
   D-Galactose [extracellular space] + H+ [extracellular space] => D-Galactose [cytosol] + H+ [cytosol]
   Genes: WP_013443707.1

14. Galactitol transport via PEP:Pyr PTS (GALTpts)
   Phosphoenolpyruvate [cytosol] + Galactitol [extracellular space] => Galactitol 1-phosphate [cytosol] + Pyruvate [cytosol]

15. D-galacturonate transport via proton symport, reversible (GALURt2r)
   D-Galacturonate [extracellular space] + H+ [extracellular space] <=> D-Galacturonate [cytosol] + H+ [cytosol]
   Genes: WP_013444084.1

16. D-glucuronate transport via proton symport, reversible (GLCURt2r)
   D-Glucuronate [extracellular space] + H+ [extracellular space] <=> D-Glucuronate [cytosol] + H+ [cytosol]
   Genes: WP_013444084.1

17. Glucan transport via ATP transporter (GLUCAN2abc)
   ATP [cytosol] + H2O [cytosol] + Beta-1,3/1,4-glucan (Barley, n=6, Glc beta1->3,4 Glc) [extracellular space] => ADP [cytosol] + H+ [cytosol] + Phosphate [cytosol] + Beta-1,3/1,4-glucan (Barley, n=6, Glc beta1->3,4 Glc) [cytosol]

18. Glucan transport via ATP transporter (GLUCANabc)
   ATP [cytosol] + H2O [cytosol] + Beta-1,3/1,4-glucan (Barley, n=4, Glc beta1->3,4 Glc) [extracellular space] => ADP [cytosol] + H+ [cytosol] + Phosphate [cytosol] + Beta-1,3/1,4-glucan (Barley, n=4, Glc beta1->3,4 Glc) [cytosol]

19. Hexadecanoate transport via proton symport (HDCAt2pp)
   H+ [periplasm] + Hexadecanoate (n-C16:0) [periplasm] => H+ [cytosol] + Hexadecanoate (n-C16:0) [cytosol]
   Genes: WP_013446297.1

20. Ydroxyphenylacetate transport in via proton symporter (HPACt2r)
   H+ [extracellular space] + 4-Hydroxyphenylacetate [extracellular space] <=> H+ [cytosol] + 4-Hydroxyphenylacetate [cytosol]

21. Inosine transport in via proton symport (INSt2)
   H+ [extracellular space] + Inosine [extracellular space] => H+ [cytosol] + Inosine [cytosol]
   Genes: WP_013444347.1

22. Inositol transport in via proton symport (INSTt2)
   H+ [extracellular space] + Myo-Inositol [extracellular space] <=> H+ [cytosol] + Myo-Inositol [cytosol]

23. Potassium ABC transporter (Kabc), EC 3.6.3.12
   ATP [cytosol] + H2O [cytosol] + Potassium [extracellular space] => ADP [cytosol] + H+ [cytosol] + Potassium [cytosol] + Phosphate [cytosol]
   Genes: WP_013446163.1 and WP_013446164.1 and WP_013446165.1

24. Potassium transport via uniport (facilitated diffusion) (Kt1)
   Potassium [extracellular space] => Potassium [cytosol]
   Genes: WP_013444756.1

25. Laminoribiose transport via ABC-transporter (LMN2abc)
   ATP [cytosol] + H2O [cytosol] + Laminaribiose [extracellular space] => ADP [cytosol] + H+ [cytosol] + Phosphate [cytosol] + Laminaribiose [cytosol]

26. L lysine transport out via proton antiport reversible (LYSt3r)
   L-Lysine [cytosol] + H+ [extracellular space] => H+ [cytosol] + L-Lysine [extracellular space]
   Genes: WP_013446496.1

27. MALTHPabc
   ATP [cytosol] + H2O [cytosol] + Maltoheptaose [extracellular space] => ADP [cytosol] + H+ [cytosol] + Maltoheptaose [cytosol] + Phosphate [cytosol]

28. Magnesium transport in/out via permease (no H+) (MGt5)
   Magnesium [extracellular space] => Magnesium [cytosol]
   Genes: WP_013444332.1 or WP_013445774.1

29. Manganese transport in via proton symport (MNt2)
   H+ [extracellular space] + Mn2+ [extracellular space] => H+ [cytosol] + Mn2+ [cytosol]
   Genes: WP_013444069.1 or WP_013444333.1

30. Molybdate transport via ABC system (MOBDabc), EC 3.6.3.29
   ATP [cytosol] + H2O [cytosol] + Molybdate [extracellular space] => ADP [cytosol] + H+ [cytosol] + Molybdate [cytosol] + Phosphate [cytosol]
   Genes: (WP_013444352.1 and WP_013444931.1 and WP_013444934.1 and WP_013444935.1) or (WP_013444931.1 and WP_013444934.1 and WP_013444935.1 and WP_013444936.1)

31. Sodium proton antiporter (H:NA is 2) (NAt3_2)
   Sodium [cytosol] + 2 H+ [extracellular space] => 2 H+ [cytosol] + Sodium [extracellular space]
   Genes: WP_013446533.1

32. Nickel transport via ABC system (NIabc), EC 3.6.3.24
   ATP [cytosol] + H2O [cytosol] + Nickel [extracellular space] => ADP [cytosol] + H+ [cytosol] + Nickel [cytosol] + Phosphate [cytosol]

33. O-antigen unit (O5) translocase (OAO5t3pp)
   H+ [periplasm] + Undecaprenyl diphosphate galactose-rhamnose-mannose-abequose-acetyl [cytosol] => H+ [cytosol] + Undecaprenyl diphosphate galactose-rhamnose-mannose-abequose-acetyl [periplasm]

34. O-antigen unit (O5) translocase (OAO5t3ex)
   Undecaprenyl diphosphate galactose-rhamnose-mannose-abequose-acetyl [periplasm] => Undecaprenyl diphosphate galactose-rhamnose-mannose-abequose-acetyl [extracellular space]

35. Octadecanoate transport via proton symport (OCDCAt2pp)
   H+ [periplasm] + Octadecanoate (n-C18:0) [periplasm] => H+ [cytosol] + Octadecanoate (n-C18:0) [cytosol]

36. Octadecenoate transport via proton symport (OCDCEAt2pp)
   H+ [periplasm] + Octadecenoate (n-C18:1) [periplasm] => H+ [cytosol] + Octadecenoate (n-C18:1) [cytosol]

37. PACt2r
   H+ [extracellular space] + Phenylacetic acid [extracellular space] <=> H+ [cytosol] + Phenylacetic acid [cytosol]

38. Phosphate transport via ABC system (PIabc), EC 3.6.3.27
   ATP [cytosol] + H2O [cytosol] + Phosphate [extracellular space] => ADP [cytosol] + H+ [cytosol] + 2 Phosphate [cytosol]
   Genes: WP_013445274.1 or (WP_013445270.1 and WP_013445272.1 and WP_013445273.1 and WP_013445274.1)

39. QUINtex
   Quinate [extracellular space] <=> Quinate [periplasm]
   Genes: WP_013444981.1

40. Sulfate transport in via proton symport (SO4t2)
   H+ [extracellular space] + Sulfate [extracellular space] => H+ [cytosol] + Sulfate [cytosol]
   Genes: WP_013446182.1

41. Sulfate transport via ABC system (SULabc), EC 3.6.3.25
   ATP [cytosol] + H2O [cytosol] + Sulfate [extracellular space] => ADP [cytosol] + H+ [cytosol] + Phosphate [cytosol] + Sulfate [cytosol]
   Genes: (WP_013444352.1 and WP_013444931.1 and WP_013444934.1 and WP_013444935.1) or (WP_013444931.1 and WP_013444934.1 and WP_013444935.1 and WP_013444936.1)

42. Thymidine transport in via proton symport (THMDt2)
   H+ [extracellular space] + Thymidine [extracellular space] => H+ [cytosol] + Thymidine [cytosol]
   Genes: WP_013444347.1

43. Thiosulfate transport via ABC system (TSULabc), EC 3.6.3.25
   ATP [cytosol] + H2O [cytosol] + Thiosulfate [extracellular space] => ADP [cytosol] + H+ [cytosol] + Phosphate [cytosol] + Thiosulfate [cytosol]
   Genes: (WP_013444352.1 and WP_013444931.1 and WP_013444934.1 and WP_013444935.1) or (WP_013444931.1 and WP_013444934.1 and WP_013444935.1 and WP_013444936.1)

44. Tetradecanoate transport via proton symport (TTDCAt2pp)
   H+ [periplasm] + Tetradecanoate (n-C14:0) [periplasm] => H+ [cytosol] + Tetradecanoate (n-C14:0) [cytosol]

45. Uracil transport in via proton symport (URAt2)
   H+ [extracellular space] + Uracil [extracellular space] => H+ [cytosol] + Uracil [cytosol]
   Genes: WP_013444225.1

46. Xylotriose ABC transport (XYL3abc)
   ATP [cytosol] + H2O [cytosol] + Xylotriose [extracellular space] => ADP [cytosol] + H+ [cytosol] + Phosphate [cytosol] + Xylotriose [cytosol]

47. Oligo-xylan ABC transport (XYLANabc)
   ATP [cytosol] + H2O [cytosol] + Xylan (4 backbone units, 1 glcur side chain) [extracellular space] => ADP [cytosol] + H+ [cytosol] + Phosphate [cytosol] + Xylan (4 backbone units, 1 glcur side chain) [cytosol]

48. Xylobiose ABC transport (XYLBabc)
   ATP [cytosol] + H2O [cytosol] + Xylobiose [extracellular space] => ADP [cytosol] + H+ [cytosol] + Phosphate [cytosol] + Xylobiose [cytosol]

49. D-xylose transport in via proton symport (XYLt2)
   H+ [extracellular space] + D-Xylose [extracellular space] => H+ [cytosol] + D-Xylose [cytosol]
   Genes: WP_013444219.1

50. Citrate transport in via Zn complex (CITt15)
   Citrate [extracellular space] + H+ [extracellular space] + Zinc [extracellular space] => Citrate [cytosol] + H+ [cytosol] + Zinc [cytosol]

51. Zinc transport out via antiport (ZN2t4)
   Zinc [cytosol] + H+ [extracellular space] + Potassium [extracellular space] => H+ [cytosol] + Potassium [cytosol] + Zinc [extracellular space]
   Genes: WP_013444459.1

52. Cobalt transport via ABC system (COabc)
   ATP [cytosol] + H2O [cytosol] + Co2+ [extracellular space] => ADP [cytosol] + Co2+ [cytosol] + H+ [cytosol] + Phosphate [cytosol]
   Genes: WP_013446062.1 and WP_013446064.1 and WP_041620411.1

53. Cobalt (Co+2) transport via diffusion (extracellular to cytoplasm) (COBALTt5)
   Co2+ [cytosol] <=> Co2+ [extracellular space]
   Genes: WP_013445774.1